Toluene degradation in Chlamydia pneumoniae TW-183
Subsystem of 182082.4 (emmamglass/Bacterial_Pathogens_GENRE_Database), a genome-scale metabolic model of Chlamydia pneumoniae TW-183. It holds 5 reactions and 2 genes.
The model file names no subsystems; reactions are grouped by the subsystem or pathway that their identifiers have in BiGG, VMH, KEGG or MetaCyc, so a group may be only a fragment of its pathway.
Identifiers like dih:G7047_13310 are KEGG genes, often of other species, which seem to stand in for this genome's matching genes.

- Phenylcarbinol + H2O + Oxidizedferredoxin <-> O2 + 2 H+ + Toluol + Reducedferredoxin in the cytosol. toluene, ferredoxin:oxygen oxidoreductase (EC 1.14.13.-, 1.14.15.-), encoded by dih:G7047_13310.
- O2 + Toluol + NADPH + H+ -> o-Cresol + H2O + NADP in the cytosol. Toluene,NADPH:oxogen oxidoreductase (2-hydroxylating) (EC 1.14.13.7), encoded by acc:BDGL_000470.
- NADPH + O2 + H+ + o-Cresol -> 3-Methylcatechol + H2O + NADP in the cytosol. o-Cresol,NADPH:oxogen oxidoreductase (2-hydroxylating) (EC 1.14.13.7), encoded by acc:BDGL_000470.
- Toluol -> p-Cresol in the cytosol. rxn03937, encoded by dih:G7047_13310.
- NADPH + O2 + H+ + Toluol -> m-Cresol + H2O + NADP in the cytosol. Toluene,Nadph:Oxogen Oxidoreductase (3-Hydroxylating) (EC 1.14.13.-), encoded by dih:G7047_13310.